AGORA2 Staphylococcus epidermidis W23144: Purine synthesis
Organism: Staphylococcus epidermidis W23144
11 reactions and 19 genes.

1. adenylsuccinate lyase (ADSL1r), EC 4.3.2.2
   N6-(1,2-Dicarboxyethyl)-AMP <=> AMP + Fumarate  (cytosol)
   Genes: (WP_002447464.1 or HMPREF0791_RS02645) or (WP_002447464.1 or HMPREF0791_RS02645)
   Rhea 16856; KEGG R01083; MetaNetX MNXR95493

2. adenylosuccinate lyase (ADSL2r), EC 4.3.2.2
   (S)-2-[5-Amino-1-(5-phospho-D-ribosyl)imidazole-4-carboxamido]succinate <=> 5-Amino-1-(5-Phospho-D-ribosyl)imidazole-4-carboxamide + Fumarate  (cytosol)
   Genes: (WP_002447464.1 or HMPREF0791_RS02645) or (WP_002447464.1 or HMPREF0791_RS02645)
   MetaNetX MNXR95494

3. Phosphoribosylaminoimidazolecarboxamide Formyltransferase (AICART), EC 2.1.2.3
   10-Formyltetrahydrofolate + 5-Amino-1-(5-Phospho-D-ribosyl)imidazole-4-carboxamide <=> 5-Formamido-1-(5-phospho-D-ribosyl)imidazole-4-carboxamide + 5,6,7,8-Tetrahydrofolate  (cytosol)
   Genes: HMPREF0791_RS09655 and HMPREF0791_RS09655
   Rhea 22195; KEGG R04560; MetaNetX MNXR95639

4. IMP Cyclohydrolase (IMPC), EC 2.1.2.3, 3.5.4.10
   H2O + IMP <=> 5-Formamido-1-(5-phospho-D-ribosyl)imidazole-4-carboxamide  (cytosol)
   Genes: HMPREF0791_RS09655 and HMPREF0791_RS09655
   Rhea 18448; KEGG R01127; MetaNetX MNXR100783

5. Glutamine Phosphoribosyldiphosphate Amidotransferase (GLUPRT), EC 2.4.2.14
   L-glutamine + H2O + 5-Phospho-alpha-D-ribose 1-diphosphate => L-glutamate + Diphosphate + 5-Phospho-beta-D-ribosylamine  (cytosol)
   Genes: (WP_002446152.1 or HMPREF0791_RS09670) or (HMPREF0791_RS08335 or WP_002446382.1)
   Rhea 14908; KEGG R01072; MetaNetX MNXR100287

6. phosphoribosylglycinamide synthetase (PRAGS), EC 6.3.4.13
   ATP + Glycine + 5-Phospho-beta-D-ribosylamine => ADP + N1-(5-Phospho-D-ribosyl)glycinamide + H+ + phosphate  (cytosol)
   Genes: WP_002446156.1 or HMPREF0791_RS09650
   MetaNetX MNXR69784

7. phosphoribosylglycinamide formyltransferase, irreversible (GARFTi), EC 2.1.2.2
   10-Formyltetrahydrofolate + N1-(5-Phospho-D-ribosyl)glycinamide => N2-Formyl-N1-(5-phospho-D-ribosyl)glycinamide + H+ + 5,6,7,8-Tetrahydrofolate  (cytosol)
   Genes: (WP_002446154.1 or HMPREF0791_RS09660) or (WP_002446154.1 or HMPREF0791_RS09660)
   MetaNetX MNXR2551

8. Phosphoribosylformylglycinamidine Synthase (PRFGS), EC 6.3.5.3
   ATP + N2-Formyl-N1-(5-phospho-D-ribosyl)glycinamide + L-glutamine + H2O => ADP + 2-(Formamido)-N1-(5-phospho-D-ribosyl)acetamidine + L-glutamate + H+ + phosphate  (cytosol)
   Genes: HMPREF0791_RS09680 and HMPREF0791_RS09675 and HMPREF0791_RS09685
   MetaNetX MNXR103165

9. phosphoribosylaminoimidazole synthase (PRAIS), EC 6.3.3.1
   ATP + 2-(Formamido)-N1-(5-phospho-D-ribosyl)acetamidine => ADP + 5-amino-1-(5-phospho-D-ribosyl)imidazole + 2 H+ + phosphate  (cytosol)
   Genes: (WP_002446153.1 or HMPREF0791_RS09665) or (WP_002446153.1 or HMPREF0791_RS09665)
   MetaNetX MNXR103157

10. Phosphoribosylaminoimidazole carboxylase (AIRC4), EC 4.1.1.21
   5-amino-1-(5-phospho-D-ribosyl)imidazole + ATP + Bicarbonate => 5-amino-1-(5-phospho-D-ribosyl)imidazole-4-carboxylate + ADP + H+ + phosphate  (cytosol)
   Genes: HMPREF0791_RS09695 and HMPREF0791_RS09700
   MetaNetX MNXR79878

11. phosphoribosylaminoimidazolesuccinocarboxamide synthase (PRASCSi), EC 6.3.2.6
   5-amino-1-(5-phospho-D-ribosyl)imidazole-4-carboxylate + L-aspartate + ATP => (S)-2-[5-Amino-1-(5-phospho-D-ribosyl)imidazole-4-carboxamido]succinate + ADP + H+ + phosphate  (cytosol)
   Genes: HMPREF0791_RS09690 or (WP_002446153.1 or HMPREF0791_RS09665)
   MetaNetX MNXR103158